A KEGG organism pathway
Organism: Bartonella sp. WD16.2 (Prokaryotes > Bacteria > Alphaproteobacteria > Bartonella)
Derived from the reference map by orthology, which does not show that the pathway is active here.

[Interactions and regulation (reference wiring, genes placed by orthology)]
- The complex of BWD162_012040 [fliN] + BWD162_012020 [fliM] + BWD162_012050 [fliG] acts indirectly on the complex of BWD162_012010 [motA] + BWD162_011810 [motB].

[Genes]
- BWD162_012050: flagellar motor switch protein FliG [K02410]
- BWD162_012020: flagellar motor switch protein FliM [K02416]
- BWD162_012040: flagellar motor switch protein FliN/FliY [K02417]
- BWD162_012010: chemotaxis protein MotA [K02556]
- BWD162_011810: chemotaxis protein MotB [K02557]

The pathway described above: Bacterial chemotaxis - Bartonella sp. WD16.2
KEGG pathway barw02030
Class: Cellular Processes > Cell motility

Chemotaxis is the process by which cells sense chemical gradients in their environment and then move towards more favorable conditions. In chemotaxis, events at the receptors control autophosphorylation of the CheA histidine kinase, and the phosphohistidine is the substrate for the response regulator CheY, which catalyzes the transfer of the phosphoryl group to a conserved aspartate. The resulting CheY-P can interact with the switch mechanism in the motor. This interaction causes a change in behavior, such as in direction or speed of rotation of flagella.
